Cardiolipin Biosynthesis CL(10:0/11:0/i-12:0/a-21:0) (SMP0176244, PW177936)

Organism: Homo sapiens
Category: Metabolite Pathway / Metabolic

Reactions among these elements:
1. Dihydroxyacetone phosphate + NADH => Glycerol 3-phosphate + NAD; catalyst: Glycerol-3-phosphate dehydrogenase [NAD(+)], cytoplasmic (GPD1)
2. Decanoyl-CoA + Glycerol 3-phosphate => Coenzyme A + LysoPA(10:0/0:0); catalyst: Glycerol-3-phosphate acyltransferase (GPAM), glycerol-3-phosphate acyltransferase

Proteins:
Glycerol-3-phosphate dehydrogenase [NAD(+)], cytoplasmic (GPD1, P21695); 1-Acyl-sn-glycerol-3-phosphate acyltransferase epsilon (AGPAT5, Q9NUQ2); Phosphatidate cytidylyltransferase 2 (CDS2, O95674); CDP-diacylglycerol--glycerol-3-phosphate 3-phosphatidyltransferase, mitochondrial (PGS1, Q32NB8); Phosphatidylglycerophosphatase and protein-tyrosine phosphatase 1 (PTPMT1, Q8WUK0); Cardiolipin synthase (CRLS1, Q9UJA2); Glycerol-3-phosphate acyltransferase

Genes in the diagram:
GPAM

Metabolites:
CDP-DG(i-12:0/a-21:0); Coenzyme A; Cytidine monophosphate; Cytidine triphosphate; Decanoyl-CoA; Dihydroxyacetone phosphate; Glycerol 3-phosphate; Hydrogen Ion; LysoPA(10:0/0:0); NAD; NADH; PG(16:0/16:0); Phosphate; Pyrophosphate; Undecanoyl-CoA; Water

Description:
Cardiolipin (CL) is an important component of the inner mitochondrial membrane where it constitutes about 20% of the total lipid composition. It is essential for the optimal function of numerous enzymes that are involved in mitochondrial energy metabolism (Wikipedia). Cardiolipin biosynthesis occurs mainly in the mitochondria, but there also exists an alternative synthesis route for CDP-diacylglycerol that takes place in the endoplasmic reticulum. This second route may supplement this pathway. All membrane-localized enzymes are coloured dark green in the image. First, dihydroxyacetone phosphate (or glycerone phosphate) from glycolysis is used by the cytosolic enzyme glycerol-3-phosphate dehydrogenase [NAD(+)] to synthesize sn-glycerol 3-phosphate. Second, the mitochondrial outer membrane enzyme glycerol-3-phosphate acyltransferase esterifies an acyl-group to the sn-1 position of sn-glycerol 3-phosphate to form 1-acyl-sn-glycerol 3-phosphate (lysophosphatidic acid or LPA). Third, the enzyme 1-acyl-sn-glycerol-3-phosphate acyltransferase converts LPA into phosphatidic acid (PA or 1,2-diacyl-sn-glycerol 3-phosphate) by esterifying an acyl-group to the sn-2 position of the glycerol backbone. PA is then transferred to the inner mitochondrial membrane to continue cardiolipin synthesis. Fourth, magnesium-dependent phosphatidate cytidylyltransferase catalyzes the conversion of PA into CDP-diacylglycerol. Fifth, CDP-diacylglycerol--glycerol-3-phosphate 3-phosphatidyltransferase synthesizes phosphatidylglycerophosphate (PGP). Sixth, phosphatidylglycerophosphatase and protein-tyrosine phosphatase dephosphorylates PGP to form phosphatidylglycerol (PG). Last, cardiolipin synthase catalyzes the synthesis of cardiolipin by transferring a phosphatidyl group from a second CDP-diacylglycerol to PG. It requires a divalent metal cation cofactor.

References:
PMID 16678169, PMID 21173190, PMID 22409430, PMID 18238778, PMID 16460752, PMID 24549054, PMID 7772607, PMID 14702039, PMID 17974005